One subsystem of blankName (saracardoso/Metabolic_Models), a genome-scale metabolic model of Homo sapiens: 63 reactions and 99 genes.

1. MAR06632, EC 1.1.1.300
   NADP+ + retinol → H+ + NADPH + retinal  (endoplasmic reticulum)
   Genes: RDH11 or DHRS9 or RDH8 or RDH10 or RDH12 or DHRS3

2. MAR06647, EC 1.2.1.36
   H2O + NAD+ + retinal → 2 H+ + NADH + retinoate  (endoplasmic reticulum)
   Genes: ALDH1A2 or ALDH1A1 Closed in the default model.

3. MAR06658, EC 1.14.14.1
   H+ + NADPH + O2 + retinoate → 18-hydroxy-all-trans-retinoate + H2O + NADP+  (endoplasmic reticulum)
   Genes: CYP3A43 or CYP2D6 or CYP3A5 or CYP2C18 or CYP2E1 or CYP2J2 or CYP19A1 or CYP1B1 or CYP2C9 or CYP2C8 or CYP1A1 or CYP1A2 or CYP4B1 or CYP2U1 or CYP3A4 or CYP3A7 or CYP2C19 or CYP2S1 or CYP4F11 or CYP4Z1 or CYP4F12 or CYP4X1 or CYP4F8 or CYP2B6 or CYP2F1 or CYP2A13 or CYP2A7 or CYP2A6
   Evidence: PMID 12091498, 10823918

4. MAR06660
   9-cis-retinoate ⇌ retinoate  (endoplasmic reticulum)
   Evidence: PMID 9647871

5. MAR06701, EC 1.14.-.-
   H+ + NADPH + O2 + retinoate → 4-hydroxy-all-trans-retinoate + H2O + NADP+  (endoplasmic reticulum)
   Genes: CYP26A1

6. MAR06703, EC 1.14.-.-
   4-hydroxy-all-trans-retinoate + H+ + NADPH + O2 → 4-oxo-all-trans-retinoate + 2 H2O + NADP+  (endoplasmic reticulum)
   Genes: CYP26B1

7. MAR08713, EC 2.4.1.17
   retinoate + UDP-glucuronate → retinoyl-glucuronide + UDP  (endoplasmic reticulum)
   Genes: UGT1A1 or UGT1A8 or UGT1A10

8. MAR06649, EC 1.14.14.1
   H+ + NADPH + O2 + retinal → 4-OH-retinal + H2O + NADP+  (endoplasmic reticulum)
   Genes: CYP1A2
   Evidence: PMID 9647871

9. MAR06650
   retinal → 9-cis-retinal  (endoplasmic reticulum)
   Genes: RBP2 or RBP1
   Evidence: PMID 9647871

10. MAR06652, EC 1.2.1.36
   9-cis-retinal + H2O + NAD+ → 9-cis-retinoate + 2 H+ + NADH  (endoplasmic reticulum)
   Genes: ALDH1A2 or ALDH1A1
   Evidence: PMID 11007799, 11279029, 10559215 Closed in the default model.

11. MAR06665, EC 1.14.-.-
   9-cis-retinoate + NADPH + O2 → 4-oxo-9-cis-retinoate + H+ + H2O + NADP+  (endoplasmic reticulum)
   Genes: CYP26B1
   Evidence: PMID 12091498, 10823918

12. MAR06669, EC 2.4.1.17
   4-oxo-9-cis-retinoate + UDP-glucuronate → 4-oxo-9-cis-retinoyl-beta-glucuronide + UDP  (endoplasmic reticulum)
   Genes: UGT2B10 or UGT2A3 or UGT2B28 or UGT3A1 or UGT2B4 or UGT1A6 or UGT3A2 or UGT2B7 or UGT2A1 or UGT2B15 or UGT2B17 or UGT2B11 or UGT1A5 or UGT1A9 or UGT1A1 or UGT1A8 or UGT1A10 or UGT1A3 or UGT1A7 or UGT1A4
   Evidence: PMID 8295481

13. MAR06654, EC 1.14.14.1
   9-cis-retinal + H+ + NADPH + O2 → 4-OH-9-cis-retinal + H2O + NADP+  (endoplasmic reticulum)
   Genes: CYP1A2
   Evidence: PMID 9647871

14. MAR06656, EC 1.14.14.1
   4-OH-9-cis-retinal + H+ + NADPH + O2 → 4-oxo-9-cis-retinal + 2 H2O + NADP+  (endoplasmic reticulum)
   Genes: CYP1A2

15. MAR06673
   13-cis-retinal ⇌ retinal  (endoplasmic reticulum)
   Evidence: PMID 9647871

16. MAR06633, EC 1.1.1.1, 1.1.1.105
   NAD+ + retinol → H+ + NADH + retinal  (endoplasmic reticulum)
   Genes: HSD17B6 or RDH5 or ADHFE1 or SDR16C5 or ADH6 or ADH1A or ADH7 or ADH1B or ADH5 or ADH4 or ADH1C Closed in the default model.

17. MAR06636, EC 3.1.1.1, 3.1.1.3
   H2O + retinyl-ester → H+ + retinol + fatty acid pool  (cytosol)
   Genes: PNPLA4 or LIPE or PNPLA3 or LIPG or AADAC or DAGLA or RBP4 or CES5A or DAGLB or LIPC or CEL or CES3 or CES2 or PNLIP or PNPLA2 or LIPF or PNLIPRP1 or CES1 or PNLIPRP3 or PNLIPRP2 Closed in the default model.

18. MAR06630, EC 1.1.1.300
   NADP+ + retinol → H+ + NADPH + retinal  (cytosol)
   Genes: RDH11 or DHRS9 or RDH8 or RDH10 or RDH12 or DHRS3 Closed in the default model.

19. MAR06646, EC 1.2.1.36
   H2O + NAD+ + retinal → 2 H+ + NADH + retinoate  (cytosol)
   Genes: ALDH1A2 or ALDH1A1 Closed in the default model.

20. MAR06657, EC 1.14.14.1
   H+ + NADPH + O2 + retinoate → 18-hydroxy-all-trans-retinoate + H2O + NADP+  (cytosol)
   Genes: CYP3A43 or CYP2D6 or CYP3A5 or CYP2C18 or CYP2E1 or CYP2J2 or CYP19A1 or CYP1B1 or CYP2C9 or CYP2C8 or CYP1A1 or CYP1A2 or CYP4B1 or CYP2U1 or CYP3A4 or CYP3A7 or CYP2C19 or CYP2S1 or CYP4F11 or CYP4Z1 or CYP4F12 or CYP4X1 or CYP4F8 or CYP2B6 or CYP2F1 or CYP2A13 or CYP2A7 or CYP2A6
   Evidence: PMID 12091498, 10823918

21. MAR06700, EC 1.14.-.-
   H+ + NADPH + O2 + retinoate → 4-hydroxy-all-trans-retinoate + H2O + NADP+  (cytosol)
   Genes: CYP26A1

22. MAR06702, EC 1.14.-.-
   4-hydroxy-all-trans-retinoate + H+ + NADPH + O2 → 4-oxo-all-trans-retinoate + 2 H2O + NADP+  (cytosol)
   Genes: CYP26B1

23. MAR08698
   2 H+ + NADPH + retinoate ⇌ H2O + NADP+ + retinal  (cytosol)

24. MAR06648, EC 1.14.14.1
   H+ + NADPH + O2 + retinal → 4-OH-retinal + H2O + NADP+  (cytosol)
   Genes: CYP1A2
   Evidence: PMID 9647871

25. MAR06651
   retinal → 11-cis-retinal  (cytosol)
   Genes: RBP2 or RBP1

26. MAR06638, EC 1.1.1.105
   11-cis-retinal + H+ + NADH → 11-cis-retinol + NAD+  (cytosol)
   Genes: HSD17B6 or RDH5 or RDH16 or RLBP1 or DHRS4 or SDR16C5 or DHRS4L2 or RBP3 Closed in the default model.

27. MAR08711
   11-cis-retinol ⇌ retinol  (cytosol)

28. MAR06631, EC 1.1.1.1, 1.1.1.105
   NAD+ + retinol → H+ + NADH + retinal  (cytosol)
   Genes: HSD17B6 or RDH5 or ADHFE1 or SDR16C5 or ADH6 or ADH1A or ADH7 or ADH1B or ADH5 or ADH4 or ADH1C Closed in the default model.

29. MAR06690
   APE + H+ + H2O ⇌ PE-LD pool + retinal  (cytosol)

30. MAR06691
   A2PE-H2 + H2O ⇌ APE + H+ + retinal  (cytosol)

31. MAR06634, EC 1.14.-.-
   NADPH + O2 + retinol → 4-oxoretinol + H+ + H2O + NADP+  (cytosol)
   Genes: CYP26A1

32. MAR06641, EC 1.14.-.-
   H+ + NADPH + O2 + retinol → 4-hydroxyvitamin A1 + H2O + NADP+  (cytosol)
   Genes: CYP26B1
   Evidence: PMID 9581846

33. MAR06643
   retinol → 9-cis-retinol  (cytosol)
   Genes: RBP2 or RBP1

34. MAR06645
   retinol → 13-cis-retinol  (cytosol)
   Genes: RBP2 or RBP1 Closed in the default model.

35. MAR08709, EC 1.1.1.105
   11-cis-retinal + H+ + NADPH → 11-cis-retinol + NADP+  (cytosol)
   Genes: HSD17B6 or RDH5 or RDH16 or RLBP1 or DHRS4 or SDR16C5 or DHRS4L2 or RBP3 Closed in the default model.

36. MAR08700
   H+ + NADPH + O2 + retinoate → 4-hydroxyretinoic acid + H2O + NADP+  (cytosol)
   Genes: CYP2J2 or CYP2C9 or CYP2C8 Closed in the default model.

37. MAR06637, EC 3.1.1.64
   H2O + retinyl-ester → 11-cis-retinol + H+ + fatty acid pool  (cytosol)
   Genes: RPE65 Closed in the default model.

38. MAR06642, EC 1.14.-.-
   H+ + NADPH + O2 + retinol → 4-hydroxyvitamin A1 + H2O + NADP+  (endoplasmic reticulum)
   Genes: CYP26B1
   Evidence: PMID 9581846

39. MAR06644, EC 1.1.1.105
   9-cis-retinal + H+ + NADH → 9-cis-retinol + NAD+  (cytosol)
   Genes: HSD17B6 or RDH5 or RDH16 or RLBP1 or DHRS4 or SDR16C5 or DHRS4L2 or RBP3 Closed in the default model.

40. MAR06653, EC 1.14.14.1
   9-cis-retinal + H+ + NADPH + O2 → 4-OH-9-cis-retinal + H2O + NADP+  (cytosol)
   Genes: CYP1A2
   Evidence: PMID 9647871 Closed in the default model.

41. MAR06655, EC 1.14.14.1
   4-OH-9-cis-retinal + H+ + NADPH + O2 → 4-oxo-9-cis-retinal + 2 H2O + NADP+  (cytosol)
   Genes: CYP1A2

42. MAR06659
   9-cis-retinoate → retinoate  (cytosol)
   Evidence: PMID 9647871 Closed in the default model.

43. MAR06664, EC 1.14.-.-
   9-cis-retinoate + NADPH + O2 → 4-oxo-9-cis-retinoate + H+ + H2O + NADP+  (cytosol)
   Genes: CYP26B1
   Evidence: PMID 12091498, 10823918

44. MAR06668, EC 2.4.1.17
   4-oxo-9-cis-retinoate + UDP-glucuronate ⇌ 4-oxo-9-cis-retinoyl-beta-glucuronide + UDP  (cytosol)
   Genes: UGT2B10 or UGT2A3 or UGT2B28 or UGT3A1 or UGT2B4 or UGT1A6 or UGT3A2 or UGT2B7 or UGT2A1 or UGT2B15 or UGT2B17 or UGT2B11 or UGT1A5 or UGT1A9 or UGT1A1 or UGT1A8 or UGT1A10 or UGT1A3 or UGT1A7 or UGT1A4
   Evidence: PMID 8295481

45. MAR06672
   13-cis-retinal → retinal  (cytosol)
   Evidence: PMID 9647871 Closed in the default model.

46. MAR06674, EC 1.2.1.36
   13-cis-retinal + H2O + NAD+ → 2 H+ + NADH + retinoate  (endoplasmic reticulum)
   Genes: ALDH1A2 or ALDH1A1
   Evidence: PMID 10559215 Closed in the default model.

47. MAR06675, EC 1.2.1.36
   13-cis-retinal + H2O + NAD+ ⇌ 13-cis-retinoate + 2 H+ + NADH  (cytosol)
   Genes: ALDH1A2 or ALDH1A1
   Evidence: PMID 10559215, 11007799

48. MAR06661
   13-cis-retinoate → retinoate  (cytosol)
   Genes: GSTM1
   Evidence: PMID 9647871 Closed in the default model.

49. MAR06679, EC 2.4.1.17
   13-cis-retinoate + UDP-glucuronate → 13-cis-retinoyl-glucuronide + UDP  (cytosol)
   Genes: UGT2B10 or UGT2A3 or UGT2B28 or UGT3A1 or UGT2B4 or UGT1A6 or UGT3A2 or UGT2B7 or UGT2A1 or UGT2B15 or UGT2B17 or UGT2B11 or UGT1A5 or UGT1A9 or UGT1A1 or UGT1A8 or UGT1A10 or UGT1A3 or UGT1A7 or UGT1A4
   Evidence: PMID 10702251

50. MAR06687, EC 1.14.-.-
   13-cis-retinoate + H+ + NADPH + O2 → 5,8-epoxy-13-cis-retinoate + H2O + NADP+  (cytosol)
   Genes: CYP26B1
   Evidence: PMID 11221542

51. MAR06676, EC 1.2.1.36
   13-cis-retinal + H2O + NAD+ → 13-cis-retinoate + 2 H+ + NADH  (endoplasmic reticulum)
   Genes: ALDH1A2 or ALDH1A1
   Evidence: PMID 10559215, 11007799 Closed in the default model.

52. MAR06662
   13-cis-retinoate → retinoate  (endoplasmic reticulum)
   Evidence: PMID 9647871 Closed in the default model.

53. MAR06680, EC 2.4.1.17
   13-cis-retinoate + UDP-glucuronate → 13-cis-retinoyl-beta-D-glucuronide + UDP  (endoplasmic reticulum)
   Genes: UGT2B10 or UGT2A3 or UGT2B28 or UGT3A1 or UGT2B4 or UGT1A6 or UGT3A2 or UGT2B7 or UGT2A1 or UGT2B15 or UGT2B17 or UGT2B11 or UGT1A5 or UGT1A9 or UGT1A1 or UGT1A8 or UGT1A10 or UGT1A3 or UGT1A7 or UGT1A4
   Evidence: PMID 10702251

54. MAR06682, EC 1.14.-.-
   13-cis-retinoate + H+ + NADPH + O2 → 4-oxo-13-cis-retinoate + H2O + NADP+  (endoplasmic reticulum)
   Genes: CYP26B1
   Evidence: PMID 12091498, 10823918

55. MAR08717, EC 2.4.1.17
   13-cis-retinoate + UDP-glucuronate → 13-cis-retinoyl-glucuronide + UDP  (endoplasmic reticulum)
   Genes: UGT1A1 or UGT1A8 or UGT1A10 Closed in the default model.

56. MAR06677, EC 1.14.-.-
   13-cis-retinal + H+ + NADPH + O2 → 4-OH-13-cis-retinal + H2O + NADP+  (cytosol)
   Genes: CYP26A1
   Evidence: PMID 9647871

57. MAR06678, EC 1.14.-.-
   13-cis-retinal + H+ + NADPH + O2 → 4-OH-13-cis-retinal + H2O + NADP+  (endoplasmic reticulum)
   Genes: CYP26A1
   Evidence: PMID 9647871

58. MAR06692
   A2PE-H2 + FAD ⇌ A2PE + FADH2  (cytosol)

59. MAR06693
   A2PE + H2O ⇌ H+ + N-retinylidene-N-retinylethanolamine + phosphatidate-LD-PE pool  (cytosol)

60. MAR08697, EC 3.1.6.14
   beta-carotene + O2 → 2 retinal  (cytosol)
   Genes: BCO1

61. MAR08699
   13-cis-retinal + H2O + NADP+ → 13-cis-retinoate + 2 H+ + NADPH  (cytosol) Closed in the default model.

62. MAR08702
   9-cis-retinal → retinal  (cytosol) Closed in the default model.

63. MAR08710, EC 1.1.1.315
   13-cis-retinal + H+ + NADH → 13-cis-retinol + NAD+  (cytosol)
   Genes: RDH5 Closed in the default model.

Genes: RDH11, DHRS9, RDH8, RDH10, RDH12, DHRS3, HSD17B6, RDH5, ADHFE1, SDR16C5, ADH6, ADH1A, ADH7, ADH1B, ADH5, ADH4, ADH1C, CYP26A1, PNPLA4, LIPE, PNPLA3, LIPG, AADAC, DAGLA, RBP4, CES5A, DAGLB, LIPC, CEL, CES3, CES2, PNLIP, PNPLA2, LIPF, PNLIPRP1, CES1, PNLIPRP3, PNLIPRP2, RPE65, RDH16, RLBP1, DHRS4, DHRS4L2, RBP3, CYP26B1, RBP2, RBP1, ALDH1A2, ALDH1A1, CYP1A2, CYP3A43, CYP2D6, CYP3A5, CYP2C18, CYP2E1, CYP2J2, CYP19A1, CYP1B1, CYP2C9, CYP2C8, CYP1A1, CYP4B1, CYP2U1, CYP3A4, CYP3A7, CYP2C19, CYP2S1, CYP4F11, CYP4Z1, CYP4F12, CYP4X1, CYP4F8, CYP2B6, CYP2F1, CYP2A13, CYP2A7, CYP2A6, GSTM1, UGT2B10, UGT2A3, UGT2B28, UGT3A1, UGT2B4, UGT1A6, UGT3A2, UGT2B7, UGT2A1, UGT2B15, UGT2B17, UGT2B11, UGT1A5, UGT1A9, UGT1A1, UGT1A8, UGT1A10, UGT1A3, UGT1A7, UGT1A4, BCO1

Subsystem: Retinol metabolism